One subsystem of B_obeum (behzadk/ParaGEM), a genome-scale metabolic model of an organism or community that the file does not name: 5 reactions and 4 genes.
The model file names no subsystems; reactions are grouped by the subsystem or pathway that their identifiers have in BiGG, VMH, KEGG or MetaCyc, so a group may be only a fragment of its pathway.

reaction | equation | compartment | EC | gene rule | PMID
5,10-methylenetetrahydrofolate reductase (FADH2) | Flavin adenine dinucleotide reduced + H+ + 5,10-Methylenetetrahydrofolate => 5-Methyltetrahydrofolate + Flavin adenine dinucleotide oxidized | cytosol | 1.7.99.5 | EDM89212_1 | -
Phosphopantothenate-cysteine ligase | D-4'-Phosphopantothenate + CTP + L-Cysteine => N-((R)-4-Phosphopantothenoyl)-L-cysteine + CDP + H+ + Phosphate | cytosol | 6.3.2.5 | EDM86628_1 | -
Oxygen Independent coproporphyrinogen-III oxidase | 2 S-Adenosyl-L-methionine + Coproporphyrinogen III + 2 Nicotinamide adenine dinucleotide phosphate - reduced + 2 Ferredoxin (oxidized form 4:2) => 2 CO2 + 2 5'-Deoxyadenosine + 2 H+ + 2 L-Methionine + 2 Nicotinamide adenine dinucleotide phosphate + Protoporphyrinogen IX + 2 Ferredoxin (reduced form 4:2) | cytosol | - | EDM85793_1 | -
2C-methyl-D-erythritol 2,4 cyclodiphosphate dehydratase | 2-C-methyl-D-erythritol 2,4-cyclodiphosphate + H+ + Ferredoxin (reduced form 4:2) => 1-hydroxy-2-methyl-2-(E)-butenyl 4-diphosphate + H2O + Ferredoxin (oxidized form 4:2) | cytosol | - | EDM87912_1 | -
Protoporphyrinogen oxidase (anaerobic, menaquinone) | 3 Menaquinone 8 + Protoporphyrinogen IX => 3 Menaquinol 8 + Protoporphyrin | cytosol | - | - | -

Genes: EDM85793_1, EDM87912_1, EDM89212_1, EDM86628_1

Subsystem: Vitamins and Cofactor Biosynthesis